2-Acyl-sn-glycero-3-phosphoglycerol (N-C16:0) metabolism (SMP0710583)

Organism: Ignicoccus hospitalis KIN4/I
Category: Metabolite Pathway / Metabolic
Propagated by homology from SMP0653536

Summary:
The metabolism of 1-Acyl-sn-glycero-3-phosphoethanolamine compounds represents a tightly coordinated sequence of biosynthetic and degradative processes that connect lipid metabolism with central carbon pathways such as glycolysis. The pathway typically begins with the formation of glycerol 3-phosphate, generated through the NADPH-dependent reduction of dihydroxyacetone phosphate (DHAP) by glycerol-3-phosphate dehydrogenase, linking the lipid pathway to glycolytic intermediates. This glycerol 3-phosphate then serves as a foundational scaffold for phospholipid biosynthesis. In the first acylation step, glycerol-3-phosphate acyltransferase transfers an acyl group from a corresponding acyl-CoA (such as lauroyl-, myristoyl-, or palmitoyl-CoA) to the sn-1 position, producing a lysophosphatidic acid (LysoPA) species. A second acyl chain, typically unsaturated, is added at the sn-2 position by 1-acylglycerol-3-phosphate O-acyltransferase, forming a fully acylated phosphatidic acid (PA). This PA is then activated by CDP-diglyceride synthetase using cytidine triphosphate (CTP) to yield CDP-diacylglycerol (CDP-DG), a key intermediate in the biosynthesis of phospholipids. Through the action of phosphatidylserine synthase, L-serine is incorporated to form phosphatidylserine (PS), which is subsequently decarboxylated by phosphatidylserine decarboxylase to produce phosphatidylethanolamine (PE). This PE can then undergo N-acylation of its ethanolamine headgroup, catalyzed by phospholipase A1, which transfers an additional acyl group (often saturated) from an acyl-CoA to form 1-Acyl-sn-glycero-3-phosphoethanolamine (N-acyl-PE). At this point, the N-acyl-PE molecule may function as a membrane-associated signaling or structural lipid. However, it can also be routed back into central metabolism. Glycerophosphoryl diester phosphodiesterase hydrolyzes the compound to yield 1-acyl-sn-glycerol 3-phosphate, ethanolamine, and a proton. The liberated ethanolamine is further catabolized by ethanolamine ammonia-lyase, which converts it into acetaldehyde and ammonia. Acetaldehyde is then oxidized by acetaldehyde dehydrogenase in the presence of NAD⁺ and Coenzyme A to form acetyl-CoA, a core metabolic intermediate that feeds directly into the TCA cycle or glycolysis via the acetyl-CoA.